One subsystem of Lactobacillus delbrueckii subsp. bulgaricus strain Vib27 (Tjmoutinho/Lactobacillus), a genome-scale metabolic model of Lactobacillus delbrueckii subsp. bulgaricus: 3 reactions and 4 genes.
The model file names no subsystems; reactions are grouped by the subsystem or pathway that their identifiers have in BiGG, VMH, KEGG or MetaCyc, so a group may be only a fragment of its pathway.

1. 4-hydroxy-5-phenyltetrahydro-1,3-oxazin-2-one:NAD+ oxidoreductase, EC 1.1.1.1
   NAD + 4-Hydroxy-5-phenyltetrahydro-1,3-oxazin-2-one <=> NADH + H+ + 5-Phenyl-1,3-oxazinane-2,4-dione  (cytosol)
   Genes: 1585_._10_._peg_._1564 or 1585_._10_._peg_._1565 or 1585_._10_._peg_._1566 or 1585_._10_._peg_._1802

2. alcophosphamide:NAD+ oxidoreductase, EC 1.1.1.1
   NADH + H+ + Aldophosphamide <=> NAD + Alcophosphamide  (cytosol)
   Genes: 1585_._10_._peg_._1564 or 1585_._10_._peg_._1565 or 1585_._10_._peg_._1566 or 1585_._10_._peg_._1802

3. 2-phenyl-1,3-propanediol monocarbamate:NAD+ oxidoreductase, EC 1.1.1.1
   NAD + 2-Phenyl-1,3-propanediol monocarbamate <=> NADH + H+ + 3-Carbamoyl-2-phenylpropionaldehyde  (cytosol)
   Genes: 1585_._10_._peg_._1564 or 1585_._10_._peg_._1565 or 1585_._10_._peg_._1566 or 1585_._10_._peg_._1802

Subsystem: Drug metabolism - cytochrome P450